ecoli_k12_genome (kshitijtandon/fisabio-gapseq-workshop): 2,5-dichlorotoluene degradation
Organism: an organism or community that the file does not name
4 reactions and 1 gene.

1. cis-1,2-dihydrobenzene-1,2-diol:NAD+ oxidoreductase (rxn04647_c0), EC 1.3.1.19
   NAD + 3,4,6-Trichloro-cis-1,2-dihydroxycyclohexa-3,5-diene → H+ + NADH + 3,4,6-Trichlorocatechol  (cytosol)
   Genes: NP_417036.1

2. cis-1,2-dihydrobenzene-1,2-diol:NAD+ oxidoreductase (rxn04672_c0), EC 1.3.1.19
   NAD + 3-Chloro-cis-1,2-dihydroxycyclohexa-3,5-diene ⇌ H+ + NADH + 3-Chlorocatechol  (cytosol)
   Genes: NP_417036.1

3. RXN-9854 (rxn25894_c0), EC 1.3.1.119
   NAD + (1R,2S)-3,5-dichlorocyclohexa-3,5-diene-1,2-diol → H+ + NADH + 3,5-Dichlorocatechol  (cytosol)
   Genes: NP_417036.1

4. RXN-9879 (rxn25907_c0), EC 1.3.1.119
   NAD + (1R,2S)-3,4-dichlorocyclohexa-3,5-diene-1,2-diol → H+ + NADH + 3,4-dichlorocatechol  (cytosol)
   Genes: NP_417036.1